A KEGG organism pathway
Organism: Lysinibacillus sp. PLM2 (Prokaryotes > Bacteria > Bacilli > Lysinibacillus)
Projected from a reference pathway through KEGG orthologs, so not all of it need apply to this organism.

[Reaction sequence 1 (genes listed for only part of it)]
1) Acetyl-CoA <=> Acetoacetyl-CoA. 2 Acetyl-CoA <=> CoA + Acetoacetyl-CoA (R00238, EC 2.3.1.9). Catalysed by acetyl-CoA C-acetyltransferase: atoB (MTP04_07180), MTP04_23220.
2) Acetoacetyl-CoA + Acetyl-CoA => (S)-3-Hydroxy-3-methylglutaryl-CoA. Reaction R01978. No gene is listed for this step.
3) (S)-3-Hydroxy-3-methylglutaryl-CoA => Acetoacetate + Acetyl-CoA. (S)-3-Hydroxy-3-methylglutaryl-CoA <=> Acetyl-CoA + Acetoacetate (R01360, EC 4.1.3.4). Catalysed by hydroxymethylglutaryl-CoA lyase: mvaB (MTP04_17300).
4) Acetoacetate <=> (R)-3-Hydroxybutanoate. (R)-3-Hydroxybutanoate + NAD+ <=> Acetoacetate + NADH + H+ (R01361, EC 1.1.1.30). Catalysed by 3-hydroxybutyrate dehydrogenase: MTP04_11000.
5) From the product of step 3: Acetoacetate => Acetone. Reaction R01366. No gene is listed for this step.

[Further reactions]
Acetoacetate <=> Acetoacetyl-CoA. Succinyl-CoA + Acetoacetate <=> Succinate + Acetoacetyl-CoA (R00410, EC 2.8.3.5). Catalysed by 3-oxoacid CoA-transferase subunit A: scoA (MTP04_00140); 3-oxoacid CoA-transferase subunit B: scoB (MTP04_00150).
Methyl acetate => Methanol. Methyl acetate + H2O <=> Acetate + Methanol (R10705, EC 3.1.1.114). Catalysed by methyl acetate hydrolase: MTP04_08270.
Succinate <=> Fumarate. Quinone + Succinate <=> Hydroquinone + Fumarate (R02164, EC 1.3.5.1). Catalysed by succinate dehydrogenase flavoprotein subunit: sdhA (MTP04_26380); succinate dehydrogenase iron-sulfur subunit: sdhB (MTP04_26370); succinate dehydrogenase cytochrome b subunit: sdhC (MTP04_26390).
(R)-Malate <=> Pyruvate. (R)-Malate + NAD+ <=> Pyruvate + CO2 + NADH + H+ (R00215, EC 1.1.1.83). Catalysed by tartrate dehydrogenase/decarboxylase / D-malate dehydrogenase: ycsA (MTP04_32840).
Pyruvate => (S)-2-Acetolactate. (S)-2-Acetolactate + CO2 <=> 2 Pyruvate (R00226, EC 2.2.1.6). Catalysed by acetolactate synthase I/II/III large subunit: alsS (MTP04_18670); acetolactate synthase I/III small subunit: ilvH (MTP04_18660).
Pyruvate => Acetyl-CoA. 2 Reduced ferredoxin + Acetyl-CoA + CO2 + 2 H+ <=> 2 Oxidized ferredoxin + Pyruvate + CoA (R01196, EC 1.2.7.11). Catalysed by 2-oxoglutarate/2-oxoacid ferredoxin oxidoreductase subunit alpha: porA (MTP04_13730); 2-oxoglutarate/2-oxoacid ferredoxin oxidoreductase subunit beta: MTP04_13740.
Butanoyl-CoA => Crotonoyl-CoA. Butanoyl-CoA + FAD <=> FADH2 + Crotonoyl-CoA (R01175, EC 1.3.8.1). Catalysed by butyryl-CoA dehydrogenase: MTP04_07210.
(S)-3-Hydroxybutanoyl-CoA <=> Acetoacetyl-CoA. (S)-3-Hydroxybutanoyl-CoA + NAD+ <=> Acetoacetyl-CoA + NADH + H+ (R01975, EC 1.1.1.35). Catalysed by 3-hydroxyacyl-CoA dehydrogenase: MTP04_28950.
(S)-3-Hydroxybutanoyl-CoA <=> Acetoacetyl-CoA. (S)-3-Hydroxybutanoyl-CoA + NADP+ <=> Acetoacetyl-CoA + NADPH + H+ (R01976, EC 1.1.1.157). Catalysed by 3-hydroxybutyryl-CoA dehydrogenase: MTP04_04940, hbd (MTP04_07190).
Succinyl-CoA <=> Succinate. Succinyl-CoA + Acetate <=> Acetyl-CoA + Succinate (R10343, EC 2.8.3.18). Catalysed by succinyl-CoA:acetate CoA-transferase: MTP04_19170, MTP04_35560.

The pathway described above: Butanoate metabolism - Lysinibacillus sp. PLM2
KEGG pathway lyp00650
Class: Metabolism > Carbohydrate metabolism
